Clostridium bartlettii DSM 16795 (cgj-tang/MAMBO_MCMC_run): Membrane Lipid Metabolism
Organism: Intestinibacter bartlettii DSM 16795
3 reactions and 3 genes.
The model file names no subsystems; reactions are grouped by the subsystem or pathway that their identifiers have in BiGG, VMH, KEGG or MetaCyc, so a group may be only a fragment of its pathway.

1. Acetyl-CoA ACP transacylase, EC 2.3.1.38
   acyl carrier protein + Acetyl-CoA ⇌ Acetyl-ACP + CoA  (cytosol)
   Genes: 0000000.0.peg.852 [g8] and 0000000.0.peg.857 [g9]

2. beta-ketoacyl-ACP synthase, EC 2.3.1.41
   Acetyl-ACP + H+ + Malonyl-[acyl-carrier protein] → acyl carrier protein + Acetoacetyl-ACP + CO2  (cytosol)
   Genes: 0000000.0.peg.852 [g8] and 0000000.0.peg.857 [g9]

3. Malonyl-CoA-ACP transacylase, EC 2.3.1.85
   acyl carrier protein + Malonyl-CoA ⇌ CoA + Malonyl-[acyl-carrier protein]  (cytosol)
   Genes: 0000000.0.peg.854 [g2]

Genes: 0000000.0.peg.852, 0000000.0.peg.857, 0000000.0.peg.854